One subsystem of iSS1393 (opencobra/cobratoolbox), a genome-scale metabolic model of Mus musculus: 37 reactions and 9 genes.

reaction | equation | compartment | EC | gene rule | PMID
fatty-acid--CoA ligase (tetradecanoate) | ATP(4-) + Coenzyme A + tetradecanoate (n-C14:0) => AMP + Diphosphate + Tetradecanoyl-CoA (n-C14:0CoA) | cytosol | - | Acsl3 | -
fatty-acid--CoA ligase | ATP(4-) + Coenzyme A + pentadecanoate <=> AMP + Diphosphate + pentadecanoyl Coenzyme A | cytosol | - | Acsl3 or Acsl4 or Acsl1 or Vmn2r37 or Vmn2r37 or Acsl3 | -
C160 fatty acid activation | ATP(4-) + Coenzyme A + Hexadecanoate (n-C16:0) => AMP + Diphosphate + Palmitoyl-CoA (n-C16:0CoA) | cytosol | - | Acsl5 or Acsl3 or Acsl1 or Vmn2r37 or Vmn2r37 or Acsl3 | -
fatty-acid--CoA ligase (hexadecenoate) | ATP(4-) + Coenzyme A + Hexadecenoate (n-C16:1) <=> AMP + Diphosphate + Hexadecenoyl-CoA (n-C16:1CoA) | cytosol | - | Acsl1 | -
fatty-acid--CoA ligase | ATP(4-) + Coenzyme A + margarate <=> AMP + Diphosphate + heptadecanoyl coa | cytosol | - | Acsl3 or Acsl4 or Acsl1 or Vmn2r37 or Vmn2r37 or Acsl3 | -
C180 fatty acid activation | ATP(4-) + Coenzyme A + octadecanoate (n-C18:0) => AMP + Diphosphate + Stearoyl-CoA (n-C18:0CoA) | cytosol | - | Acsl5 or Acsl3 or Acsl1 or Vmn2r37 or Vmn2r37 or Acsl3 | -
fatty-acid--CoA ligase | ATP(4-) + Coenzyme A + trans-vaccenate <=> AMP + Diphosphate + vaccenyl coenzyme A | cytosol | - | Acsl1 | -
fatty-acid--CoA ligase | ATP(4-) + Coenzyme A + elaidate <=> AMP + Diphosphate + trans-Octadec-2-enoyl-CoA | cytosol | - | Acsl1 | -
C181 fatty acid activation | ATP(4-) + Coenzyme A + octadecenoate (n-C18:1) => AMP + Diphosphate + Octadecenoyl-CoA (n-C18:1CoA) | cytosol | - | Acsl3 or Acsl1 or Acsl3 | -
fatty-acid--CoA ligase | ATP(4-) + Coenzyme A + linoleate <=> AMP + Diphosphate + linoleic coenzyme A | cytosol | 6.2.1.3 | Acsl1 | -
fatty-acid--CoA ligase | ATP(4-) + Coenzyme A + linoelaidic acid (all trans C18:2) <=> AMP + Diphosphate + linoelaidyl coenzyme A | cytosol | - | Acsl1 | -
fatty-acid--CoA ligase | ATP(4-) + Coenzyme A + gamma-linolenate <=> AMP + Diphosphate + gamma-linolenoyl-CoA(4-) | cytosol | - | Acsl1 | -
fatty-acid--CoA ligase | ATP(4-) + Coenzyme A + alpha-linolenate <=> AMP + Diphosphate + alpha-Linolenoyl-CoA | cytosol | 6.2.1.3 | Acsl1 | -
fatty-acid--CoA ligase | ATP(4-) + Coenzyme A + stearidonic acid C18:4, n-3 <=> AMP + Diphosphate + stearidonyl coenzyme A | cytosol | - | Acsl1 | -
fatty-acid--CoA ligase | ATP(4-) + Coenzyme A + pristanic acid => AMP + Diphosphate + pristanoyl coa | cytosol | - | Slc27a2 | -
fatty-acid--CoA ligase | ATP(4-) + Coenzyme A + arachidate <=> AMP + Diphosphate + arachidyl coenzyme A | cytosol | - | Acsl1 | -
fatty-acid--CoA ligase | ATP(4-) + Coenzyme A + dihomo-gamma-linolenic acid (n-6) <=> AMP + Diphosphate + dihomo-gamma-linolenyl coenzyme A | cytosol | - | Acsl1 | -
fatty-acid--CoA ligase | ATP(4-) + Coenzyme A + arachidonate <=> AMP + Diphosphate + arachidonoyl-CoA(4-) | cytosol | 6.2.1.15 | Acsl1 | -
fatty-acid--CoA ligase | ATP(4-) + Coenzyme A + eicosatetranoic acid <=> AMP + Diphosphate + eicosatetranoyl coenzyme A | cytosol | - | Acsl1 | -
arachidonic acid activation | ATP(4-) + Coenzyme A + arachidonate => AMP + Diphosphate + arachidonoyl-CoA(4-) | cytosol | - | Acsl4 or Acsl3 or Acsl4 or Acsl1 or Vmn2r37 or Vmn2r37 or Acsl3 | -
fatty-acid--CoA ligase | ATP(4-) + Coenzyme A + timnodonic acid C20:5, n-3 <=> AMP + Diphosphate + timnodonyl coenzyme A | cytosol | - | Acsl1 | -
fatty-acid--CoA ligase | ATP(4-) + Coenzyme A + phytanate <=> AMP + Diphosphate + phytanoyl-CoA(4-) | cytosol | 6.2.1.24 | Slc27a2 | -
fatty-acid--CoA ligase | ATP(4-) + Coenzyme A + adrenic acid <=> AMP + Diphosphate + adrenyl coenzyme A | cytosol | - | Acsl1 | -
fatty-acid--CoA ligase | ATP(4-) + Coenzyme A + docosa-4,7,10,13,16-pentaenoic acid <=> AMP + Diphosphate + docosa-4,7,10,13,16-pentaenoyl coenzyme A | cytosol | - | Acsl1 | -
fatty-acid--CoA ligase | ATP(4-) + Coenzyme A + clupanodonic acid <=> AMP + Diphosphate + clupanodonyl CoA | cytosol | - | Acsl1 | -
fatty-acid--CoA ligase | ATP(4-) + Coenzyme A + cervonic acid, C22:6 n-3 <=> AMP + Diphosphate + cervonyl coenzyme A | cytosol | - | Acsl1 | -
C226 fatty acid activation | ATP(4-) + Coenzyme A + cervonic acid, C22:6 n-3 => AMP + Diphosphate + cervonyl coenzyme A | cytosol | - | - | -
fatty-acid--CoA ligase | ATP(4-) + Coenzyme A + lignocerate <=> AMP + Diphosphate + lignocericyl coenzyme A | cytosol | - | Acsl1 | -
fatty-acid--CoA ligase | ATP(4-) + Coenzyme A + nervonate <=> AMP + Diphosphate + nervonyl coenzyme A | cytosol | - | Acsl1 | -
fatty-acid--CoA ligase | ATP(4-) + Coenzyme A + tetracosatetraenoic acid n-6 <=> AMP + Diphosphate + tetracosatetraenoyl coenzyme A | cytosol | - | Acsl1 | -
fatty-acid--CoA ligase | ATP(4-) + Coenzyme A + tetracosapentaenoic acid, n-6 <=> AMP + Diphosphate + tetracosapentaenoyl coenzyme A, n-6 | cytosol | - | Acsl1 | -
fatty-acid--CoA ligase | ATP(4-) + Coenzyme A + tetracosapentaenoic acid, n-3 <=> AMP + Diphosphate + tetracosapentaenoyl coenzyme A, n-3 | cytosol | - | Acsl1 | -
fatty-acid--CoA ligase | ATP(4-) + Coenzyme A + tetracosahexaenoic acid, n-3 <=> AMP + Diphosphate + tetracosahexaenoyl coenzyme A | cytosol | - | Acsl1 | -
fatty-acid--CoA ligase (n-C26:0) | ATP(4-) + Coenzyme A + cerotate <=> AMP + Diphosphate + Hexacosanoyl-CoA (n-C26:0CoA) | cytosol | - | Acsl1 | -
fatty-acid--CoA ligase (butanoate), mitochondrial | Coenzyme A + ATP(4-) + Butyrate (n-C4:0) => AMP + Diphosphate + Butanoyl-CoA | mitochondrion | 6.2.1.2 | Acsm1 | -
fatty-acid--CoA ligase (octanoate) | ATP(4-) + Coenzyme A + octanoate (n-C8:0) => AMP + Diphosphate + Octanoyl-CoA (n-C8:0CoA) | cytosol | - | Acsl3 or Acsl3 | -
Beta oxidation  fatty acid | 4 H2O + 4 Coenzyme A + 4 Nicotinamide adenine dinucleotide + 3 Flavin adenine dinucleotide oxidized + trans-Hexadec-2-enoyl-CoA => 4 proton + 4 Nicotinamide adenine dinucleotide - reduced + 4 Acetyl-CoA + 3 Flavin adenine dinucleotide reduced + Octanoyl-CoA (n-C8:0CoA) | mitochondrion | - | Acadm or Acads | -

Genes: Acsl3, Acsl4, Acsl1, Vmn2r37, Acsl5, Slc27a2, Acsm1, Acadm, Acads

Subsystem: Fatty acid activation